Path2Models BMID000000140382: Limonene and pinene degradation
Organism: Leptospira biflexa serovar Patoc (strain Patoc 1 / ATCC 23582 / Paris)
3 reactions and 2 genes.
The model assigns no subsystems; reactions are grouped by the KEGG pathway of their KEGG reaction, so a group may be only a fragment of its pathway. Arrows are two-way because the pipeline did not curate directions.

1. Aldehyde:NAD+ oxidoreductase, EC 1.2.1.3
   H2O + perillyl aldehyde + NAD(+) <-> 2 H(+) + NADH(2-) + perillate  (intracellular)
   Genes: LEPBI_I2943

2. trans-2-Methyl-5-isopropylhexa-2,5-dienoyl-CoA hydro-lyase, EC 4.2.1.17
   3-Hydroxy-2,6-dimethyl-5-methylene-heptanoyl-CoA <-> trans-2-Methyl-5-isopropylhexa-2,5-dienoyl-CoA + H2O  (intracellular)
   Genes: LEPBI_I1382

3. cis-2-Methyl-5-isopropylhexa-2,5-dienoyl-CoA hydro-lyase, EC 4.2.1.17
   3-Hydroxy-2,6-dimethyl-5-methylene-heptanoyl-CoA <-> cis-2-Methyl-5-isopropylhexa-2,5-dienoyl-CoA + H2O  (intracellular)
   Genes: LEPBI_I1382